One subsystem of GCF_020709275.1 (pascalaldo/bigg_models_data), a genome-scale metabolic model of an organism or community that the file does not name: 5 reactions and 11 genes.
The model file names no subsystems; reactions are grouped by the subsystem or pathway that their identifiers have in BiGG, VMH, KEGG or MetaCyc, so a group may be only a fragment of its pathway.

1. Acetyl-CoA C-acetyltransferase, EC 2.3.1.9
   2 Acetyl-CoA <=> Acetoacetyl-CoA + Coenzyme A  (cytosol)
   Genes: CLOINNGCF_020709275_18350 or CLOINNGCF_020709275_18355
   Rhea 21036, 21037; KEGG R00238; MetaNetX MNXR95194

2. Acetyl-CoA carboxylase, EC 6.4.1.2
   Acetyl-CoA + ATP + Bicarbonate => ADP + H+ + Malonyl CoA + Phosphate  (cytosol)
   Genes: CLOINNGCF_020709275_13320 or CLOINNGCF_020709275_13325 or (CLOINNGCF_020709275_13320 and CLOINNGCF_020709275_13335) or (CLOINNGCF_020709275_13325 and CLOINNGCF_020709275_13335) or (CLOINNGCF_020709275_13330 and CLOINNGCF_020709275_13335) or (CLOINNGCF_020709275_13320 and CLOINNGCF_020709275_13325 and CLOINNGCF_020709275_13330) or (CLOINNGCF_020709275_13320 and CLOINNGCF_020709275_13325 and CLOINNGCF_020709275_13330 and CLOINNGCF_020709275_13335) or (CLOINNGCF_020709275_13320 and CLOINNGCF_020709275_13325 and CLOINNGCF_020709275_13330 and CLOINNGCF_020709275_13515) or (CLOINNGCF_020709275_13325 and CLOINNGCF_020709275_13330 and CLOINNGCF_020709275_13335 and CLOINNGCF_020709275_13515)
   Rhea 11308, 11309; KEGG R00742; MetaNetX MNXR95219

3. 3-hydroxyacyl-CoA dehydrogenase (acetoacetyl-CoA), EC 1.1.1.35
   (S)-3-Hydroxybutanoyl-CoA + Nicotinamide adenine dinucleotide => Acetoacetyl-CoA + H+ + Nicotinamide adenine dinucleotide - reduced  (cytosol)
   Genes: CLOINNGCF_020709275_18375
   Rhea 30799, 30800; KEGG R01975; MetaNetX MNXR100541

4. Acyl-CoA dehydrogenase (butanoyl-CoA), EC 1.3.3.6, 1.3.8.1, 1.3.8.7, 1.3.99.-, 1.3.99.3
   Butanoyl-CoA + Flavin adenine dinucleotide oxidized => Crotonoyl-CoA + Flavin adenine dinucleotide reduced  (cytosol)
   Rhea 24004, 24005; KEGG R01175; MetaNetX MNXR95302

5. Acyl-CoA dehydrogenase (butanoyl-CoA)
   Crotonoyl-CoA + Flavin adenine dinucleotide reduced => Butanoyl-CoA + Flavin adenine dinucleotide oxidized  (cytosol)
   Genes: CLOINNGCF_020709275_18360 or CLOINNGCF_020709275_18365 or CLOINNGCF_020709275_18370

Subsystem: Membrane Lipid Metabolism